Cardiolipin Biosynthesis CL(a-13:0/i-12:0/i-24:0/a-17:0) (SMP0045565, PW046471)

Organism: Homo sapiens
Category: Metabolite Pathway / Disease

Description:
Cardiolipin (CL) is an important component of the inner mitochondrial membrane where it constitutes about 20% of the total lipid composition. It is essential for the optimal function of numerous enzymes that are involved in mitochondrial energy metabolism. (Wikipedia) Cardiolipin biosynthesis occurs mainly in the mitochondria, but there also exists an alternative synthesis route for CDP-diacylglycerol that takes place in the endoplasmic reticulum. This second route may supplement this pathway. All membrane-localized enzymes are coloured dark green in the image. First, dihydroxyacetone phosphate (or glycerone phosphate) from glycolysis is used by the cytosolic enzyme glycerol-3-phosphate dehydrogenase [NAD(+)] to synthesize sn-glycerol 3-phosphate. Second, the mitochondrial outer membrane enzyme glycerol-3-phosphate acyltransferase esterifies an acyl-group to the sn-1 position of sn-glycerol 3-phosphate to form 1-acyl-sn-glycerol 3-phosphate (lysophosphatidic acid or LPA). Third, the enzyme 1-acyl-sn-glycerol-3-phosphate acyltransferase converts LPA into phosphatidic acid (PA or 1,2-diacyl-sn-glycerol 3-phosphate) by esterifying an acyl-group to the sn-2 position of the glycerol backbone. PA is then transferred to the inner mitochondrial membrane to continue cardiolipin synthesis. Fourth, magnesium-dependent phosphatidate cytidylyltransferase catalyzes the conversion of PA into CDP-diacylglycerol. Fifth, CDP-diacylglycerol--glycerol-3-phosphate 3-phosphatidyltransferase synthesizes phosphatidylglycerophosphate (PGP). Sixth, phosphatidylglycerophosphatase and protein-tyrosine phosphatase dephosphorylates PGP to form phosphatidylglycerol (PG). Last, cardiolipin synthase catalyzes the synthesis of cardiolipin by transferring a phosphatidyl group from a second CDP-diacylglycerol to PG. It requires a divalent metal cation cofactor. Newly synthesized cardiolipins undergo remodeling, a process carried out by the enzyme tafazzin. A mutated tafazzin gene disrupts this post-synthetic remodeling and causes Barth syndrome (BTHS), an X-linked human disease (PMID: 16973164). BTHS patients seem to lack acyl specificity and consequently, many potential cardiolipin species can exist (PMID: 16226238).

Proteins:
Phosphatidate cytidylyltransferase 2 (CDS2, O95674); Cardiolipin synthase (CRLS1, Q9UJA2); CDP-diacylglycerol--glycerol-3-phosphate 3-phosphatidyltransferase, mitochondrial (PGS1, Q32NB8); Glycerol-3-phosphate acyltransferase 1, mitochondrial (GPAM, Q9HCL2); Glycerol-3-phosphate dehydrogenase [NAD(+)], cytoplasmic (GPD1, P21695); Phosphatidylglycerophosphatase and protein-tyrosine phosphatase 1 (PTPMT1, Q8WUK0); 1-acyl-sn-glycerol-3-phosphate acyltransferase epsilon (AGPAT5, Q9NUQ2)

Metabolites:
Anteisotridecanoyl-CoA; CDP-DG(a-13:0/i-12:0); CDP-DG(i-24:0/a-17:0); CL(a-13:0/i-12:0/i-24:0/a-17:0); Coenzyme A; Cytidine monophosphate; Cytidine triphosphate; Dihydroxyacetone phosphate; Glycerol 3-phosphate; Hydrogen Ion; Isododecanoyl-CoA; LPA(a-13:0/0:0); NAD; NADH; PA(a-13:0/i-12:0); PG(a-13:0/i-12:0); PGP(a-13:0/i-12:0); Phosphate; Pyrophosphate; Water

Reactions and transport:
1. NADH + Dihydroxyacetone phosphate + Hydrogen Ion => NAD + Glycerol 3-phosphate; enzyme: Glycerol-3-phosphate dehydrogenase [NAD(+)], cytoplasmic (GPD1)
2. Anteisotridecanoyl-CoA + Glycerol 3-phosphate => Coenzyme A + LPA(a-13:0/0:0); enzyme: Glycerol-3-phosphate acyltransferase 1, mitochondrial (GPAM)
3. Isododecanoyl-CoA + LPA(a-13:0/0:0) => Coenzyme A + PA(a-13:0/i-12:0); enzyme: 1-acyl-sn-glycerol-3-phosphate acyltransferase epsilon (AGPAT5)
4. PA(a-13:0/i-12:0) + Cytidine triphosphate => CDP-DG(a-13:0/i-12:0) + Pyrophosphate; enzyme: Phosphatidate cytidylyltransferase 2 (CDS2); EC 2.7.7.41
5. CDP-DG(a-13:0/i-12:0) + Glycerol 3-phosphate => Cytidine monophosphate + PGP(a-13:0/i-12:0); enzyme: CDP-diacylglycerol--glycerol-3-phosphate 3-phosphatidyltransferase, mitochondrial (PGS1); EC 2.7.8.5
6. Water + PGP(a-13:0/i-12:0) => PG(a-13:0/i-12:0) + Phosphate; enzyme: Phosphatidylglycerophosphatase and protein-tyrosine phosphatase 1 (PTPMT1)
7. CDP-DG(i-24:0/a-17:0) + PG(a-13:0/i-12:0) => Cytidine monophosphate + CL(a-13:0/i-12:0/i-24:0/a-17:0); enzyme: Cardiolipin synthase (CRLS1)

Linked pathways:
Glycolysis via Dihydroxyacetone phosphate

References:
PMID 16678169, PMID 21173190, PMID 22409430, PMID 18238778, PMID 16460752, PMID 24549054, PMID 7772607, PMID 14702039, PMID 17974005